AGORA 1.03 Helicobacter bilis ATCC 43879: Vitamin B2 metabolism
Organism: Helicobacter bilis ATCC 43879
11 reactions and 8 genes.

- D-ribulose 5-phosphate(2-) → 3,4-dihydroxy-2-butanone 4-phosphate + Formate + H+ in the cytosol. 3,4-Dihydroxy-2-butanone-4-phosphate synthase (EC 4.1.99.12), encoded by 613026.4.peg.600 or (613026.4.peg.600 and 613026.4.peg.606).
- 4-(1-D-Ribitylamino)-5-aminouracil + 3,4-dihydroxy-2-butanone 4-phosphate → 6,7-Dimethyl-8-(1-D-ribityl)lumazine + 2 H2O + phosphate in the cytosol. riboflavin synthase (EC 2.5.1.78, 2.5.1.9), encoded by 613026.4.peg.1653.
- 2 6,7-Dimethyl-8-(1-D-ribityl)lumazine → 4-(1-D-Ribitylamino)-5-aminouracil + Riboflavin in the cytosol. riboflavin synthase (EC 2.5.1.9), encoded by 613026.4.peg.180.
- ATP + Riboflavin → ADP + FMN + H+ in the cytosol. Riboflavin Kinase (EC 2.7.1.26), encoded by 613026.4.peg.479.
- ATP + FMN + H+ → FAD + Diphosphate in the cytosol. FMN Adenylyltransferase (EC 2.7.7.2), encoded by 613026.4.peg.479.
- 4 Fe2+ + 4 H+ + O2 → 4 Fe3+ + 2 H2O in the cytosol. Ferroxidase (EC 1.16.3.1), encoded by 613026.4.peg.573.
- GTP + 3 H2O → 2,5-Diamino-6-hydroxy-4-(5-phosphoribosylamino)-pyrimidine + Formate + 2 H+ + Diphosphate in the cytosol. GTP cyclohydrolase II, encoded by 613026.4.peg.600 or 613026.4.peg.606.
- 2,5-Diamino-6-hydroxy-4-(5-phosphoribosylamino)-pyrimidine + H2O + H+ → 5-Amino-6-(5-phosphoribosylamino)uracil + Ammonium in the cytosol. diaminohydroxyphosphoribosylaminopyrimidine deaminase, encoded by 613026.4.peg.144.
- 5-Amino-6-(5-phosphoribosylamino)uracil + H+ + NADPH → 5-Amino-6-(5-phosphoribitylamino)uracil + NADP+ in the cytosol. 5-amino-6-(5-phosphoribosylamino)uracil reductase (EC 1.1.1.193), encoded by 613026.4.peg.144.
- 5-Amino-6-(5-phosphoribitylamino)uracil + H2O → 4-(1-D-Ribitylamino)-5-aminouracil + phosphate in the cytosol. pyrimidine phosphatase (EC 3.1.3.-, 3.1.3.104), no gene assigned.
- ATP + GTP → AMP + Guanosine 3-diphosphate 5-triphosphate + H+ in the cytosol. GTP diphosphokinase (EC 2.7.6.5), encoded by 613026.4.peg.1698.

Genes: 613026.4.peg.144, 613026.4.peg.600, 613026.4.peg.606, 613026.4.peg.573, 613026.4.peg.479, 613026.4.peg.1698, 613026.4.peg.1653, 613026.4.peg.180